One subsystem of 1504822.0 (lanl/friendlyNets), a genome-scale metabolic model of bacterium OL-1: 4 reactions and 5 genes.
The model file names no subsystems; reactions are grouped by the subsystem or pathway that their identifiers have in BiGG, VMH, KEGG or MetaCyc, so a group may be only a fragment of its pathway.

reaction | equation | compartment | EC | gene rule | PMID
dTTP:alpha-D-glucose-1-phosphate thymidylyltransferase | Glucose-1-phosphate + TTP -> PPi + dTDPglucose | cytosol | 2.7.7.24 | MDA1353527.1 or MDA1352879.1 | -
dTDPglucose 4,6-hydro-lyase | dTDPglucose -> H2O + dTDP-4-oxo-6-deoxy-D-glucose | cytosol | 4.2.1.46 | MDA1353528.1 | -
dTDP-4-dehydro-6-deoxy-D-glucose 3,5-epimerase | dTDP-4-oxo-6-deoxy-D-glucose <-> dTDP-4-oxo-L-rhamnose | cytosol | 5.1.3.13 | MDA1353372.1 | -
dTDP-6-deoxy-L-mannose:NADP+ 4-oxidoreductase | dTDP-rhamnose + NADP <-> NADPH + H+ + dTDP-4-oxo-L-rhamnose | cytosol | 1.1.1.133 | MDA1354172.1 | -

Subsystem: Streptomycin biosynthesis